Fatty acid biosynthesis in an organism or community that the file does not name
Subsystem of Aliivibrio_sp_A2_bc49_testmultiplegenomes (TheMEMOLab/SalmonMicrobialGenomeAtlas_SMGA), a genome-scale metabolic model of an organism or community that the file does not name. It holds 35 reactions and 23 genes.
The model file names no subsystems; reactions are grouped by the subsystem or pathway that their identifiers have in BiGG, VMH, KEGG or MetaCyc, so a group may be only a fragment of its pathway.

- ATP + Bicarbonate + Acetyl-CoA => H+ + ADP + Phosphate + Malonyl CoA in the cytosol. Acetyl CoA carbon dioxide ligase ADP forming (EC 6.4.1.2), encoded by Aliivibrio_sp._A2_bc49__testmultiplegenomes.RAST.CDS.305 or Aliivibrio_sp._A2_bc49__testmultiplegenomes.RAST.CDS.577.
- H+ + Malonyl CoA + ACP <=> Coenzyme A + Malonyl-[acyl-carrier protein] in the cytosol. Malonyl CoA acyl carrier protein S malonyltransferase (EC 2.3.1.39, 2.3.1.85, 2.3.1.86), encoded by (Aliivibrio_sp._A2_bc49__testmultiplegenomes.RAST.CDS.524 or Aliivibrio_sp._A2_bc49__testmultiplegenomes.RAST.CDS.1531 or Aliivibrio_sp._A2_bc49__testmultiplegenomes.RAST.CDS.1532) or Aliivibrio_sp._A2_bc49__testmultiplegenomes.RAST.CDS.521.
- Octanoyl-ACP (n-C8:0ACP) + Malonyl-[acyl-carrier protein] => CO2 + 3 Oxodecanoyl acyl carrier protein + ACP in the cytosol. Octanoyl acyl carrier protein malonyl acyl carrier protein C acyltransferase decarboxylating (EC 2.3.1.179, 2.3.1.180, 2.3.1.41), encoded by Aliivibrio_sp._A2_bc49__testmultiplegenomes.RAST.CDS.571 or Aliivibrio_sp._A2_bc49__testmultiplegenomes.RAST.CDS.525 or Aliivibrio_sp._A2_bc49__testmultiplegenomes.RAST.CDS.1521 or Aliivibrio_sp._A2_bc49__testmultiplegenomes.RAST.CDS.1534.
- Nicotinamide adenine dinucleotide phosphate + 3R 3 Hydroxydecanoyl acyl carrier protein <=> H+ + Nicotinamide adenine dinucleotide phosphate - reduced + 3 Oxodecanoyl acyl carrier protein in the cytosol. 3R 3 Hydroxydecanoyl acyl carrier protein NADP plus oxidoreductase (EC 1.1.1.100, 2.3.1.85, 2.3.1.86), encoded by Aliivibrio_sp._A2_bc49__testmultiplegenomes.RAST.CDS.1519 or (Aliivibrio_sp._A2_bc49__testmultiplegenomes.RAST.CDS.522 or Aliivibrio_sp._A2_bc49__testmultiplegenomes.RAST.CDS.523).
- Acetyl-CoA + ACP <=> Coenzyme A + Acetyl-ACP in the cytosol. acetyl CoA acyl carrier protein S acetyltransferase (EC 2.3.1.179, 2.3.1.180, 2.3.1.38), encoded by Aliivibrio_sp._A2_bc49__testmultiplegenomes.RAST.CDS.1532 or Aliivibrio_sp._A2_bc49__testmultiplegenomes.RAST.CDS.524 or Aliivibrio_sp._A2_bc49__testmultiplegenomes.RAST.CDS.1531.
- Malonyl-[acyl-carrier protein] + Acetyl-ACP => CO2 + Acetoacetyl-ACP + ACP in the cytosol. Acyl acyl carrier protein malonyl acyl carrier protein C acyltransferase decarboxylating (EC 2.3.1.179, 2.3.1.180, 2.3.1.41), encoded by Aliivibrio_sp._A2_bc49__testmultiplegenomes.RAST.CDS.571 or Aliivibrio_sp._A2_bc49__testmultiplegenomes.RAST.CDS.1518 or Aliivibrio_sp._A2_bc49__testmultiplegenomes.RAST.CDS.525 or Aliivibrio_sp._A2_bc49__testmultiplegenomes.RAST.CDS.1521 or Aliivibrio_sp._A2_bc49__testmultiplegenomes.RAST.CDS.1534.
- H+ + Coenzyme A + Palmitoyl-ACP (n-C16:0ACP) <=> Palmitoyl-CoA (n-C16:0CoA) + ACP in the cytosol. Acyl carrier protein acetyltransferase, encoded by Aliivibrio_sp._A2_bc49__testmultiplegenomes.RAST.CDS.521.
- Nicotinamide adenine dinucleotide phosphate + 3R 3 Hydroxybutanoyl acyl carrier protein <=> Nicotinamide adenine dinucleotide phosphate - reduced + Acetoacetyl-ACP in the cytosol. 3R 3 Hydroxybutanoyl acyl carrier protein NADP plus oxidoreductase (EC 1.1.1.100, 2.3.1.85, 2.3.1.86), encoded by Aliivibrio_sp._A2_bc49__testmultiplegenomes.RAST.CDS.1519 or (Aliivibrio_sp._A2_bc49__testmultiplegenomes.RAST.CDS.522 or Aliivibrio_sp._A2_bc49__testmultiplegenomes.RAST.CDS.523).
- Myristoyl-ACP (n-C14:0ACP) + Malonyl-[acyl-carrier protein] => CO2 + 3 Oxohexadecanoyl acp + ACP in the cytosol. Tetradecanoyl acyl carrier protein malonyl acyl carrier protein C acyltransferase decarboxylating (EC 2.3.1.179, 2.3.1.180, 2.3.1.41), encoded by Aliivibrio_sp._A2_bc49__testmultiplegenomes.RAST.CDS.571 or Aliivibrio_sp._A2_bc49__testmultiplegenomes.RAST.CDS.1518 or Aliivibrio_sp._A2_bc49__testmultiplegenomes.RAST.CDS.525 or Aliivibrio_sp._A2_bc49__testmultiplegenomes.RAST.CDS.1521 or Aliivibrio_sp._A2_bc49__testmultiplegenomes.RAST.CDS.1534.
- Nicotinamide adenine dinucleotide phosphate + 3R 3 Hydroxypalmitoyl acyl carrier protein <=> Nicotinamide adenine dinucleotide phosphate - reduced + 3 Oxohexadecanoyl acp in the cytosol. 3R 3 Hydroxypalmitoyl acyl carrier protein NADP plus oxidoreductase (EC 1.1.1.100, 2.3.1.85, 2.3.1.86), encoded by Aliivibrio_sp._A2_bc49__testmultiplegenomes.RAST.CDS.1519 or (Aliivibrio_sp._A2_bc49__testmultiplegenomes.RAST.CDS.522 or Aliivibrio_sp._A2_bc49__testmultiplegenomes.RAST.CDS.523).
- Dodecanoyl-ACP (n-C12:0ACP) + Malonyl-[acyl-carrier protein] => CO2 + 3 Oxotetradecanoyl acyl carrier protein + ACP in the cytosol. dodecanoyl acyl carrier protein malonyl acyl carrier protein C acyltransferase decarboxylating (EC 2.3.1.179, 2.3.1.180, 2.3.1.41), encoded by Aliivibrio_sp._A2_bc49__testmultiplegenomes.RAST.CDS.571 or Aliivibrio_sp._A2_bc49__testmultiplegenomes.RAST.CDS.525 or Aliivibrio_sp._A2_bc49__testmultiplegenomes.RAST.CDS.1521 or Aliivibrio_sp._A2_bc49__testmultiplegenomes.RAST.CDS.1534.
- Nicotinamide adenine dinucleotide phosphate + (R)-3-Hydroxytetradecanoyl-[acyl-carrier protein] <=> Nicotinamide adenine dinucleotide phosphate - reduced + 3 Oxotetradecanoyl acyl carrier protein in the cytosol. 3R 3 Hydroxytetradecanoyl acyl carrier protein NADP plus oxidoreductase (EC 1.1.1.100, 2.3.1.85, 2.3.1.86), encoded by Aliivibrio_sp._A2_bc49__testmultiplegenomes.RAST.CDS.522 or Aliivibrio_sp._A2_bc49__testmultiplegenomes.RAST.CDS.523.
- Butyryl-ACP (n-C4:0ACP) + Malonyl-[acyl-carrier protein] => CO2 + 3 Oxohexanoyl acyl carrier protein + ACP in the cytosol. butyryl acyl carrier protein malonyl acyl carrier protein C acyltransferase decarboxylating (EC 2.3.1.179, 2.3.1.180, 2.3.1.41), encoded by Aliivibrio_sp._A2_bc49__testmultiplegenomes.RAST.CDS.571 or Aliivibrio_sp._A2_bc49__testmultiplegenomes.RAST.CDS.1518 or Aliivibrio_sp._A2_bc49__testmultiplegenomes.RAST.CDS.525 or Aliivibrio_sp._A2_bc49__testmultiplegenomes.RAST.CDS.1521 or Aliivibrio_sp._A2_bc49__testmultiplegenomes.RAST.CDS.1534.
- Nicotinamide adenine dinucleotide phosphate + 3 Hydroxyhexanoyl acp <=> Nicotinamide adenine dinucleotide phosphate - reduced + 3 Oxohexanoyl acyl carrier protein in the cytosol. 3R 3 Hydroxyhexanoyl acyl carrier protein NADP plus oxidoreductase (EC 1.1.1.100, 2.3.1.85, 2.3.1.86), encoded by Aliivibrio_sp._A2_bc49__testmultiplegenomes.RAST.CDS.1519 or (Aliivibrio_sp._A2_bc49__testmultiplegenomes.RAST.CDS.522 or Aliivibrio_sp._A2_bc49__testmultiplegenomes.RAST.CDS.523).
- Decanoyl-ACP (n-C10:0ACP) + Malonyl-[acyl-carrier protein] => CO2 + 3 Oxododecanoyl acyl carrier protein + ACP in the cytosol. Decanoyl acyl carrier protein malonyl acyl carrier protein C acyltransferase decarboxylating (EC 2.3.1.179, 2.3.1.180, 2.3.1.41), encoded by Aliivibrio_sp._A2_bc49__testmultiplegenomes.RAST.CDS.571 or Aliivibrio_sp._A2_bc49__testmultiplegenomes.RAST.CDS.525 or Aliivibrio_sp._A2_bc49__testmultiplegenomes.RAST.CDS.1521 or Aliivibrio_sp._A2_bc49__testmultiplegenomes.RAST.CDS.1534.
- Nicotinamide adenine dinucleotide phosphate + 3 Hydroxydodecanoyl acyl carrier protein <=> Nicotinamide adenine dinucleotide phosphate - reduced + 3 Oxododecanoyl acyl carrier protein in the cytosol. 3R 3 Hydroxydodecanoyl acyl carrier protein NADP plus oxidoreductase (EC 1.1.1.100, 2.3.1.85, 2.3.1.86), encoded by Aliivibrio_sp._A2_bc49__testmultiplegenomes.RAST.CDS.523 or Aliivibrio_sp._A2_bc49__testmultiplegenomes.RAST.CDS.522.
- H+ + Hexanoyl-ACP (n-C6:0ACP) + Malonyl-[acyl-carrier protein] => CO2 + 3 Oxooctanoyl acyl carrier protein + ACP in the cytosol. hexanoyl acyl carrier protein malonyl acyl carrier protein C acyltransferase decarboxylating (EC 2.3.1.179, 2.3.1.180, 2.3.1.41), encoded by Aliivibrio_sp._A2_bc49__testmultiplegenomes.RAST.CDS.571 or Aliivibrio_sp._A2_bc49__testmultiplegenomes.RAST.CDS.1518 or Aliivibrio_sp._A2_bc49__testmultiplegenomes.RAST.CDS.525 or Aliivibrio_sp._A2_bc49__testmultiplegenomes.RAST.CDS.1521 or Aliivibrio_sp._A2_bc49__testmultiplegenomes.RAST.CDS.1534.
- Nicotinamide adenine dinucleotide phosphate + 3 Hydroxyoctanoyl acyl carrier protein <=> H+ + Nicotinamide adenine dinucleotide phosphate - reduced + 3 Oxooctanoyl acyl carrier protein in the cytosol. 3R 3 Hydroxyoctanoyl acyl carrier protein NADP plus oxidoreductase (EC 1.1.1.100, 2.3.1.85, 2.3.1.86), encoded by Aliivibrio_sp._A2_bc49__testmultiplegenomes.RAST.CDS.1519 or (Aliivibrio_sp._A2_bc49__testmultiplegenomes.RAST.CDS.523 or Aliivibrio_sp._A2_bc49__testmultiplegenomes.RAST.CDS.522).
- Acetyl-CoA + Malonyl-[acyl-carrier protein] => CO2 + Coenzyme A + Acetoacetyl-ACP in the cytosol. FabH (EC 2.3.1.180), encoded by Aliivibrio_sp._A2_bc49__testmultiplegenomes.RAST.CDS.520.
- ATP + Coenzyme A + Hexadecanoate (n-C16:0) => H+ + Diphosphate + AMP + Palmitoyl-CoA (n-C16:0CoA) in the cytosol. Palmitate CoA ligase AMP forming (EC 6.2.1.3), encoded by Aliivibrio_sp._A2_bc49__testmultiplegenomes.RAST.CDS.21 or Aliivibrio_sp._A2_bc49__testmultiplegenomes.RAST.CDS.563 or Aliivibrio_sp._A2_bc49__testmultiplegenomes.RAST.CDS.1868 or Aliivibrio_sp._A2_bc49__testmultiplegenomes.RAST.CDS.12.
- 3R 3 Hydroxybutanoyl acyl carrier protein <=> H2O + But-2-enoyl-[acyl-carrier protein] in the cytosol. 3R 3 Hydroxybutanoyl acyl carrier protein hydro lyase (EC 4.2.1.58), encoded by Aliivibrio_sp._A2_bc49__testmultiplegenomes.RAST.CDS.300 or Aliivibrio_sp._A2_bc49__testmultiplegenomes.RAST.CDS.1049.
- 2 H+ + Nicotinamide adenine dinucleotide - reduced + But-2-enoyl-[acyl-carrier protein] => Nicotinamide adenine dinucleotide + Butyryl-ACP (n-C4:0ACP) in the cytosol. Butyryl acyl carrier protein malonyl CoA C acyltransferasedecarboxylating oxoacyl and enoyl reducing (EC 1.3.1.9, 2.3.1.86), encoded by Aliivibrio_sp._A2_bc49__testmultiplegenomes.RAST.CDS.1474 or Aliivibrio_sp._A2_bc49__testmultiplegenomes.RAST.CDS.1473.
- 3 Hydroxyhexanoyl acp <=> H2O + Trans Hex 2 enoyl acp in the cytosol. 3R 3 Hydroxybutanoyl acyl carrier protein hydro lyase (EC 2.3.1.85, 2.3.1.86, 4.2.1.58), encoded by Aliivibrio_sp._A2_bc49__testmultiplegenomes.RAST.CDS.300 or Aliivibrio_sp._A2_bc49__testmultiplegenomes.RAST.CDS.1049.
- H+ + Nicotinamide adenine dinucleotide - reduced + Trans Hex 2 enoyl acp => Nicotinamide adenine dinucleotide + Hexanoyl-ACP (n-C6:0ACP) in the cytosol. Hexanoyl acyl carrier protein malonyl CoA C acyltransferasedecarboxylating oxoacyl and enoyl reducing (EC 1.3.1.9, 2.3.1.86), encoded by Aliivibrio_sp._A2_bc49__testmultiplegenomes.RAST.CDS.1474 or Aliivibrio_sp._A2_bc49__testmultiplegenomes.RAST.CDS.1473.
- 3 Hydroxydodecanoyl acyl carrier protein <=> H2O + Trans Dodec 2 enoyl acyl carrier protein in the cytosol. 3R 3 Hydroxybutanoyl acyl carrier protein hydro lyase (EC 2.3.1.85, 2.3.1.86, 4.2.1.58), encoded by Aliivibrio_sp._A2_bc49__testmultiplegenomes.RAST.CDS.300 or Aliivibrio_sp._A2_bc49__testmultiplegenomes.RAST.CDS.1049.
- 2 H+ + Nicotinamide adenine dinucleotide - reduced + Trans Dodec 2 enoyl acyl carrier protein => Nicotinamide adenine dinucleotide + Dodecanoyl-ACP (n-C12:0ACP) in the cytosol. Dodecanoyl acyl carrier protein malonyl CoA C acyltransferasedecarboxylating oxoacyl and enoyl reducing (EC 1.3.1.9, 2.3.1.86), encoded by Aliivibrio_sp._A2_bc49__testmultiplegenomes.RAST.CDS.1474 or Aliivibrio_sp._A2_bc49__testmultiplegenomes.RAST.CDS.1473.
- 3R 3 Hydroxypalmitoyl acyl carrier protein <=> H2O + Trans-Hexadec-2-enoyl-[acyl-carrier protein] in the cytosol. 3R 3 Hydroxypalmitoyl acyl carrier protein hydro lyase (EC 2.3.1.85, 2.3.1.86, 4.2.1.61), encoded by Aliivibrio_sp._A2_bc49__testmultiplegenomes.RAST.CDS.300 or Aliivibrio_sp._A2_bc49__testmultiplegenomes.RAST.CDS.1049.
- H+ + Nicotinamide adenine dinucleotide - reduced + Trans-Hexadec-2-enoyl-[acyl-carrier protein] => Nicotinamide adenine dinucleotide + Palmitoyl-ACP (n-C16:0ACP) in the cytosol. Hexadecanoyl acyl carrier protein malonyl CoA C acyltransferasedecarboxylating oxoacyl and enoyl reducing (EC 1.3.1.9, 2.3.1.86), encoded by Aliivibrio_sp._A2_bc49__testmultiplegenomes.RAST.CDS.1474 or Aliivibrio_sp._A2_bc49__testmultiplegenomes.RAST.CDS.1473.
- 3R 3 Hydroxydecanoyl acyl carrier protein <=> H2O + H+ + Trans Dec 2 enoyl acyl carrier protein in the cytosol. 3R 3 Hydroxybutanoyl acyl carrier protein hydro lyase (EC 2.3.1.85, 2.3.1.86, 4.2.1.58), encoded by Aliivibrio_sp._A2_bc49__testmultiplegenomes.RAST.CDS.1049.
- 2 H+ + Nicotinamide adenine dinucleotide - reduced + Trans Dec 2 enoyl acyl carrier protein => Nicotinamide adenine dinucleotide + Decanoyl-ACP (n-C10:0ACP) in the cytosol. Decanoyl acyl carrier protein malonyl CoA C acyltransferasedecarboxylating oxoacyl and enoyl reducing (EC 1.3.1.9, 2.3.1.86), encoded by Aliivibrio_sp._A2_bc49__testmultiplegenomes.RAST.CDS.1473 or Aliivibrio_sp._A2_bc49__testmultiplegenomes.RAST.CDS.1474.
- Trans Dec 2 enoyl acyl carrier protein <=> cis-3-Decenoyl-[acyl-carrier protein] in the cytosol. decenoyl acyl carrier protein delta2 trans delta3 cis isomerase (EC 5.3.3.14), encoded by Aliivibrio_sp._A2_bc49__testmultiplegenomes.RAST.CDS.1049 or Aliivibrio_sp._A2_bc49__testmultiplegenomes.RAST.CDS.1049.
- 3 Hydroxyoctanoyl acyl carrier protein <=> H2O + Trans Oct 2 enoyl acp in the cytosol. 3R 3 Hydroxybutanoyl acyl carrier protein hydro lyase (EC 2.3.1.85, 2.3.1.86, 4.2.1.58), encoded by Aliivibrio_sp._A2_bc49__testmultiplegenomes.RAST.CDS.300 or Aliivibrio_sp._A2_bc49__testmultiplegenomes.RAST.CDS.1049.
- H+ + Nicotinamide adenine dinucleotide - reduced + Trans Oct 2 enoyl acp => Nicotinamide adenine dinucleotide + Octanoyl-ACP (n-C8:0ACP) in the cytosol. Octanoyl acyl carrier protein malonyl CoA C acyltransferasedecarboxylating oxoacyl and enoyl reducing (EC 1.3.1.9, 2.3.1.86), encoded by Aliivibrio_sp._A2_bc49__testmultiplegenomes.RAST.CDS.1473 or Aliivibrio_sp._A2_bc49__testmultiplegenomes.RAST.CDS.1474.
- (R)-3-Hydroxytetradecanoyl-[acyl-carrier protein] <=> H2O + Trans-Tetradec-2-enoyl-[acyl-carrier protein] in the cytosol. 3R 3 Hydroxypalmitoyl acyl carrier protein hydro lyase (EC 2.3.1.85, 2.3.1.86, 4.2.1.59), encoded by Aliivibrio_sp._A2_bc49__testmultiplegenomes.RAST.CDS.1049.
- 2 H+ + Nicotinamide adenine dinucleotide - reduced + Trans-Tetradec-2-enoyl-[acyl-carrier protein] => Nicotinamide adenine dinucleotide + Myristoyl-ACP (n-C14:0ACP) in the cytosol. Tetradecanoyl acyl carrier protein malonyl CoA C acyltransferasedecarboxylating oxoacyl and enoyl reducing (EC 1.3.1.9, 2.3.1.86), encoded by Aliivibrio_sp._A2_bc49__testmultiplegenomes.RAST.CDS.1473 or Aliivibrio_sp._A2_bc49__testmultiplegenomes.RAST.CDS.1474.

Genes: Aliivibrio_sp._A2_bc49__testmultiplegenomes.RAST.CDS.305, Aliivibrio_sp._A2_bc49__testmultiplegenomes.RAST.CDS.577, Aliivibrio_sp._A2_bc49__testmultiplegenomes.RAST.CDS.21, Aliivibrio_sp._A2_bc49__testmultiplegenomes.RAST.CDS.563, Aliivibrio_sp._A2_bc49__testmultiplegenomes.RAST.CDS.1868, Aliivibrio_sp._A2_bc49__testmultiplegenomes.RAST.CDS.12, Aliivibrio_sp._A2_bc49__testmultiplegenomes.RAST.CDS.1474, Aliivibrio_sp._A2_bc49__testmultiplegenomes.RAST.CDS.1473, Aliivibrio_sp._A2_bc49__testmultiplegenomes.RAST.CDS.300, Aliivibrio_sp._A2_bc49__testmultiplegenomes.RAST.CDS.1049, Aliivibrio_sp._A2_bc49__testmultiplegenomes.RAST.CDS.1519, Aliivibrio_sp._A2_bc49__testmultiplegenomes.RAST.CDS.522, Aliivibrio_sp._A2_bc49__testmultiplegenomes.RAST.CDS.523, Aliivibrio_sp._A2_bc49__testmultiplegenomes.RAST.CDS.571, Aliivibrio_sp._A2_bc49__testmultiplegenomes.RAST.CDS.525, Aliivibrio_sp._A2_bc49__testmultiplegenomes.RAST.CDS.1521, Aliivibrio_sp._A2_bc49__testmultiplegenomes.RAST.CDS.1534, Aliivibrio_sp._A2_bc49__testmultiplegenomes.RAST.CDS.1518, Aliivibrio_sp._A2_bc49__testmultiplegenomes.RAST.CDS.1532, Aliivibrio_sp._A2_bc49__testmultiplegenomes.RAST.CDS.524, Aliivibrio_sp._A2_bc49__testmultiplegenomes.RAST.CDS.1531, Aliivibrio_sp._A2_bc49__testmultiplegenomes.RAST.CDS.521, Aliivibrio_sp._A2_bc49__testmultiplegenomes.RAST.CDS.520